One subsystem of AGORA2 Salmonella enterica subsp enterica serovar Enteritidis str 642046 4 7, a genome-scale metabolic model of Salmonella enterica subsp enterica serovar Enteritidis str 642046 4 7, version 2.01: 23 reactions and 22 genes.

- 2 ATP + L-glutamine + H2O + Bicarbonate => 2 ADP + Carbamoyl phosphate + L-glutamate + 2 H+ + phosphate in the cytosol. Carbamoyl-Phosphate Synthase (Glutamine-Hydrolysing) (EC 6.3.5.5), encoded by 984219.3.1123_4.peg or 984219.3.1124_1.peg.
- L-aspartate + Carbamoyl phosphate => N-Carbamoyl-L-aspartate + H+ + phosphate in the cytosol. aspartate carbamoyltransferase (EC 2.1.3.2), encoded by 984219.3.2341_5.peg.
- (S)-dihydroorotate + H2O <=> N-Carbamoyl-L-aspartate + H+ in the cytosol. Dihydroorotase (EC 3.5.2.3), encoded by 984219.3.3934_6.peg.
- ATP + L-glutamine + H2O + UTP => ADP + CTP + L-glutamate + 2 H+ + phosphate in the cytosol. CTP Synthase (Glutamine) (EC 6.3.4.2), encoded by 984219.3.3470_19.peg.
- (S)-dihydroorotate + Ubiquinone-8 => Orotate + Ubiquinol-8 in the cytosol. dihydoorotic acid dehydrogenase (quinone8) (EC 1.3.5.2), encoded by 984219.3.358_12.peg.
- Orotate + 5-Phospho-alpha-D-ribose 1-diphosphate => Orotidine 5-phosphate + Diphosphate in the cytosol. Orotidine-5-phosphate pyrophosphate phosphoribosyltransferase (EC 2.4.2.10), encoded by 984219.3.1723_13.peg.
- H+ + Orotidine 5-phosphate => CO2 + UMP in the cytosol. Orotidine-5-Phosphate Decarboxylase (EC 4.1.1.23), encoded by 984219.3.3757_14.peg.
- (S)-dihydroorotate + Menaquinone 8 => Menaquinol 8 + Orotate in the cytosol. dihydroorotic acid (menaquinone-8) (EC 1.3.5.2), encoded by 984219.3.358_12.peg.
- ATP + Uridine => ADP + H+ + UMP in the cytosol. Uridine Kinase (ATP:Uridine) (EC 2.7.1.213, 2.7.1.48), encoded by SEEE4647_RS37895 or WP_000132082.1 or (SEEE4647_RS40500 or WP_000806786.1).
- Cytidine + dCTP => CMP + dCDP + H+ in the cytosol. cytidine kinase (dCTP:Cytidine) (EC 2.7.1.48), encoded by SEEE4647_RS37895 or (WP_000806786.1 or SEEE4647_RS40500).
- Cytidine + dUTP => CMP + dUDP + H+ in the cytosol. cytidine kinase (dUTP:Cytidine) (EC 2.7.1.48), encoded by SEEE4647_RS37895 or (WP_000806786.1 or SEEE4647_RS40500).
- Cytidine + dATP => CMP + dADP + H+ in the cytosol. cytidine kinase (dATP:Cytidine) (EC 2.7.1.48), encoded by SEEE4647_RS37895 or (WP_000806786.1 or SEEE4647_RS40500).
- Cytidine + dGTP => CMP + dGDP + H+ in the cytosol. cytidine kinase (dGTP:Cytidine) (EC 2.7.1.48), encoded by SEEE4647_RS37895 or (WP_000806786.1 or SEEE4647_RS40500).
- Cytidine + dTTP => CMP + dTDP + H+ in the cytosol. cytidine kinase (dTTP:Cytidine) (EC 2.7.1.48), encoded by SEEE4647_RS37895 or (SEEE4647_RS40500 or WP_000806786.1).
- GTP + Uridine => GDP + H+ + UMP in the cytosol. uridine kinase (GTP:Uridine) (EC 2.7.1.48), encoded by SEEE4647_RS37895 or WP_000132082.1 or (WP_000806786.1 or SEEE4647_RS40500).
- ITP(3-) + Uridine => H+ + IDP(3-) + UMP in the cytosol. uridine kinase (ITP:Uridine) (EC 2.7.1.48), encoded by SEEE4647_RS37895 or WP_000132082.1 or (WP_000806786.1 or SEEE4647_RS40500).
- Uridine + UTP => H+ + UDP + UMP in the cytosol. uridine kinase (UTP:Uridine) (EC 2.7.1.48), encoded by SEEE4647_RS37895 or (WP_000806786.1 or SEEE4647_RS40500).
- dCTP + Uridine => dCDP + H+ + UMP in the cytosol. uridine kinase (dCTP:Uridine) (EC 2.7.1.48), encoded by SEEE4647_RS37895 or (SEEE4647_RS40500 or WP_000806786.1).
- dUTP + Uridine => dUDP + H+ + UMP in the cytosol. uridine kinase (dUTP:Uridine) (EC 2.7.1.48), encoded by SEEE4647_RS37895 or (WP_000806786.1 or SEEE4647_RS40500).
- dATP + Uridine => dADP + H+ + UMP in the cytosol. uridine kinase (dATP:Uridine) (EC 2.7.1.48), encoded by SEEE4647_RS37895 or (WP_000806786.1 or SEEE4647_RS40500).
- dGTP + Uridine => dGDP + H+ + UMP in the cytosol. uridine kinase (dGTP:Uridine) (EC 2.7.1.48), encoded by SEEE4647_RS37895 or (SEEE4647_RS40500 or WP_000806786.1).
- dTTP + Uridine => dTDP + H+ + UMP in the cytosol. uridine kinase (dTTP:Uridine) (EC 2.7.1.48), encoded by SEEE4647_RS37895 or (WP_000806786.1 or SEEE4647_RS40500).
- alpha-D-Ribose 5-phosphate + uracil <=> H2O + Pseudouridine 5-phosphate in the cytosol. yUMP synthetase (EC 4.2.1.70), encoded by (SEEE4647_RS36650 and SEEE4647_RS39405) or (SEEE4647_RS37415 and (SEEE4647_RS42445 or WP_000846319.1) and SEEE4647_RS38415 and SEEE4647_RS29750 and SEEE4647_RS41825 and (WP_000079130.1 or SEEE4647_RS38705)).

Subsystem: Pyrimidine synthesis